A KEGG organism pathway
Organism: Escherichia coli O44:H18 042 (EAEC) (Prokaryotes > Bacteria > Enterobacteria > Escherichia)
The steps and any description are KEGG's general ones. This genome's genes are matched to them by orthology.

Interactions and regulation (reference wiring, genes placed by orthology)
- Key: -> activation, -| inhibition, => induced expression, =| repressed expression, --- binding, -+- dissociation, ..> indirect effect, -/- lost interaction, ... state change.
- C18G peptide -> phoQ
- phoQ -> phoP
- phoP => pagP; arnB; arnC; arnA; EC042_2499 [arnD]; arnT; EC042_2501 [arnE]; EC042_2502 [arnF]; pmrD
- pmrD -> basR
- basR => arnB; arnC; arnA; EC042_2499 [arnD]; arnT; EC042_2501 [arnE]; EC042_2502 [arnF]; EC042_4480 [eptA]
- basS -> basR
- sapA --- sapB
- sapD --- sapB
- sapF --- sapC
- cutF -> cpxA
- cpxA -> cpxR
- cpxR => amiA/amiC/amiB; erfK group (erfK, EC042_0908 [ldtA_B_C_E], EC042_1183 [ldtA_B_C_E], EC042_1845 [ldtA_B_C_E]); htrA; dsbA; ppiA; marA
- marA => acrA; acrB; tolC
- acrA --- acrB
- the complex of acrA + acrB --- tolC
- lpxA -> KDO2-lipid A

Genes
- phoQ (EC042_1200): two-component sensor kinase [K07637; EC 2.7.13.3]
- phoP (EC042_1201): two-component response regulator [K07660]
- eptb (EC042_3852): phosphoethanolamine transferase [K12975; EC 2.7.8.42]
- pagP (EC042_0658): subunit of palmitoyl transferase for Lipid A [K12973; EC 2.3.1.251]
- arnB (EC042_2496): UDP-4-amino-4-deoxy-l-arabinose--oxoglutarate aminotransferase [K07806; EC 2.6.1.87]
- arnC (EC042_2497): undecaprenyl-phosphate 4-deoxy-4-formamido-l-arabinose transferase [K10012; EC 2.4.2.53]
- arnA (EC042_2498): bifunctional polymyxin resistance protein [includes: UDP-4-amino-4-deoxy-l-arabinose formyltransferase; UDP-glucuronic acid oxidase, UDP-4-keto-hexauronic acid decarboxylating] [K10011; EC 2.1.2.13, 1.1.1.305]
- EC042_2499: putative polysaccharide deacetylase [K13014; EC 3.5.1.-]
- arnT (EC042_2500): undecaprenyl phosphate-alpha-4-amino-4-deoxy-l-arabinose arabinosyl transferase [K07264; EC 2.4.2.43]
- EC042_2501: putative membrane protein [K12962]
- EC042_2502: putative membrane protein [K12963]
- pmrD (EC042_2503): polymyxin B resistance protein [K19238]
- basS (EC042_4478): two-component sensor kinase [K07643; EC 2.7.13.3]
- basR (EC042_4479): two-component response regulator [K07771]
- EC042_4480: putative membrane protein [K03760; EC 2.7.8.43]
- sapA (EC042_1421): peptide ABC transporter, substrate-binding protein [K19226]
- sapB (EC042_1420): peptide ABC transporter, permease protein [K19227]
- sapC (EC042_1419): peptide ABC transporter, permease protein [K19228]
- sapD (EC042_1418): peptide ABC transporter, ATP-binding protein [K19229]
- sapF (EC042_1417): peptide ABC transporter, ATP-binding protein [K19230]
- cutF (EC042_0191): copper homeostasis protein (lipoprotein nlpE) [K06079]
- cpxA (EC042_4286): two-component sensor kinase [K07640; EC 2.7.13.3]
- cpxR (EC042_4287): two-component response regulator [K07662]
- amiA (EC042_2643): probable N-acetylmuramoyl-L-alanine amidase [K01448; EC 3.5.1.28]
- amiC (EC042_3013): N-acetylmuramoyl-L-alanine amidase [K01448; EC 3.5.1.28]
- amiB (EC042_4642): N-acetylmuramoyl-L-alanine amidase [K01448; EC 3.5.1.28]
- EC042_0908: putative exported protein [K19236]
- EC042_1183: putative peptidoglycan-binding protein [K19236]
- EC042_1845: putative peptidoglycan-binding protein [K19236]
- erfK (EC042_2228): putative exported protein [K19236]
- htrA (EC042_0161): protease Do precursor [K04771; EC 3.4.21.107]
- dsbA (EC042_4233): thiol:disulfide interchange protein [K03673; EC 1.8.4.15]
- ppiA (EC042_3625): peptidyl-prolyl cis-trans isomerase [K03767; EC 5.2.1.8]
- marA (EC042_1664): multiple antibiotic resistance regulatory protein [K13632]
- acrA (EC042_0501): acriflavin resistance protein A precursor [K03585]
- acrB (EC042_0500): acriflavin resistance protein B [K18138]
- tolC (EC042_3326): outer membrane protein TolC [K12340]
- lpxA (EC042_0179): acyl-[acyl-carrier-protein]--UDP-N-acetylglucos am ine O-acyltransferase [K00677; EC 2.3.1.129]

This pathway is Cationic antimicrobial peptide (CAMP) resistance - Escherichia coli O44:H18 042 (EAEC).
KEGG pathway elo01503
Class: Human Diseases > Drug resistance: antimicrobial
